# Biosynthesis of secondary metabolites - Cupriavidus nantongensis (part 3 of 3)
KEGG pathway cnan01110
Organism: Cupriavidus nantongensis (Prokaryotes > Bacteria > Betaproteobacteria > Cupriavidus)
Derived from the reference map by orthology, which does not show that the pathway is active here.

[Further reactions]
  Phosphatidylethanolamine <=> Phosphatidate. Phosphatidylethanolamine + H2O <=> Ethanolamine + Phosphatidate (R02051, EC 3.1.4.4). Catalysed by phospholipase D1/2: A2G96_28005.
  Phosphatidate <=> CDP-diacylglycerol. CTP + Phosphatidate <=> Diphosphate + CDP-diacylglycerol (R01799, EC 2.7.7.41). Catalysed by phosphatidate cytidylyltransferase: A2G96_13935, A2G96_14090.
  Phosphatidylcholine <=> Phosphatidate. Phosphatidylcholine + H2O <=> Phosphatidate + Choline (R01310, EC 3.1.4.4). Catalysed by phospholipase D1/2: A2G96_28005.
  Phosphatidate <=> 1-Acyl-sn-glycerol 3-phosphate. Phosphatidate + CoA <=> 1-Acyl-sn-glycerol 3-phosphate + Acyl-CoA (R02241, EC 2.3.1.51). Catalysed by 1-acyl-sn-glycerol-3-phosphate acyltransferase: A2G96_03765, A2G96_18275.
  Phosphatidylcholine <=> 1,2-Diacyl-sn-glycerol. Phosphatidylcholine + H2O <=> 1,2-Diacyl-sn-glycerol + Choline phosphate (R01312, EC 3.1.4.3). Catalysed by phospholipase C: A2G96_17255, A2G96_22670, A2G96_26845.
  Phosphatidylethanolamine <=> 1,2-Diacyl-sn-glycerol. Phosphatidylethanolamine + H2O <=> 1,2-Diacyl-sn-glycerol + Ethanolamine phosphate (R02052, EC 3.1.4.3). Catalysed by phospholipase C: A2G96_17255, A2G96_22670, A2G96_26845.
  ADP <=> ATP. ATP + NDP <=> ADP + Nucleoside triphosphate (R00331, EC 2.7.4.6). Catalysed by nucleoside-diphosphate kinase: A2G96_15280.
  L-Glutamate 5-semialdehyde <=> L-Glutamyl 5-phosphate. L-Glutamate 5-semialdehyde + Orthophosphate + NADP+ <=> L-Glutamyl 5-phosphate + NADPH + H+ (R03313, EC 1.2.1.41). Catalysed by glutamate-5-semialdehyde dehydrogenase: A2G96_19540.
  N-Acetyl-L-glutamate 5-semialdehyde <=> N-Acetyl-L-glutamate 5-phosphate. N-Acetyl-L-glutamate 5-semialdehyde + Orthophosphate + NADP+ <=> N-Acetyl-L-glutamate 5-phosphate + NADPH + H+ (R03443, EC 1.2.1.38). Catalysed by N-acetyl-gamma-glutamyl-phosphate reductase: A2G96_02185, A2G96_23135.
  S-Adenosylmethioninamine + Putrescine <=> Spermidine. S-Adenosylmethioninamine + Putrescine <=> 5'-Methylthioadenosine + Spermidine (R01920, EC 2.5.1.16). Catalysed by spermidine synthase: A2G96_11080, A2G96_16445.
  L-Ornithine <=> L-Proline. L-Ornithine <=> L-Proline + Ammonia (R00671, EC 4.3.1.12). Catalysed by ornithine cyclodeaminase: A2G96_04510.
  sn-Glycerol 3-phosphate <=> Glycerone phosphate. sn-Glycerol 3-phosphate + NAD+ <=> Glycerone phosphate + NADH + H+ (R00842, EC 1.1.1.94). Catalysed by glycerol-3-phosphate dehydrogenase (NAD(P)+): A2G96_02815.
  sn-Glycerol 3-phosphate <=> Glycerone phosphate. sn-Glycerol 3-phosphate + NADP+ <=> Glycerone phosphate + NADPH + H+ (R00844, EC 1.1.1.94). Catalysed by glycerol-3-phosphate dehydrogenase (NAD(P)+): A2G96_02815.
  sn-Glycerol 3-phosphate <=> Glycerone phosphate. sn-Glycerol 3-phosphate + FAD <=> Glycerone phosphate + FADH2 (R00848, EC 1.1.5.3). Catalysed by glycerol-3-phosphate dehydrogenase: A2G96_15785.
  sn-Glycerol 3-phosphate <=> 1-Acyl-sn-glycerol 3-phosphate. Acyl phosphate + sn-Glycerol 3-phosphate <=> 1-Acyl-sn-glycerol 3-phosphate + Orthophosphate (R12241, EC 2.3.1.275). Catalysed by acyl phosphate:glycerol-3-phosphate acyltransferase: A2G96_04095.
  D-Ribulose 5-phosphate <=> D-Xylulose 5-phosphate (R01529, EC 5.1.3.1). Catalysed by ribulose-phosphate 3-epimerase: A2G96_20385.
  2-Polyprenyl-6-methoxyphenol <=> 2-Polyprenyl-6-methoxy-1,4-benzoquinone. 2-Polyprenyl-6-methoxyphenol + Oxygen <=> 2-Polyprenyl-6-methoxy-1,4-benzoquinone + H2O (R08773, EC 1.14.13.-). Catalysed by 2-octaprenyl-6-methoxyphenol hydroxylase: A2G96_03690.
  2-Polyprenyl-6-methoxy-1,4-benzoquinone <=> 2-Polyprenyl-3-methyl-6-methoxy-1,4-benzoquinone. 2-Polyprenyl-6-methoxy-1,4-benzoquinone + S-Adenosyl-L-methionine <=> 2-Polyprenyl-3-methyl-6-methoxy-1,4-benzoquinone + S-Adenosyl-L-homocysteine (R08774). Catalysed by demethylmenaquinone methyltransferase / 2-methoxy-6-polyprenyl-1,4-benzoquinol methylase: A2G96_03335.
  2-Polyprenyl-3-methyl-6-methoxy-1,4-benzoquinone <=> 2-Polyprenyl-3-methyl-5-hydroxy-6-methoxy-1,4-benzoquinone. 2-Polyprenyl-3-methyl-6-methoxy-1,4-benzoquinone + Reduced acceptor + Oxygen <=> 2-Polyprenyl-3-methyl-5-hydroxy-6-methoxy-1,4-benzoquinone + Acceptor + H2O (R08775, EC 1.14.13.-). Catalysed by 3-demethoxyubiquinol 3-hydroxylase: A2G96_20230.
  D-Fructose 1,6-bisphosphate <=> Glycerone phosphate + D-Glyceraldehyde 3-phosphate (R01068, EC 4.1.2.13). Catalysed by fructose-bisphosphate aldolase, class I: A2G96_22400; fructose-bisphosphate aldolase, class II: A2G96_04000.
  D-Glyceraldehyde 3-phosphate <=> Glycerone phosphate (R01015, EC 5.3.1.1). Catalysed by triosephosphate isomerase (TIM): A2G96_06245.
  D-Glyceraldehyde 3-phosphate <=> 3-Phospho-D-glyceroyl phosphate. D-Glyceraldehyde 3-phosphate + Orthophosphate + NAD+ <=> 3-Phospho-D-glyceroyl phosphate + NADH + H+ (R01061, EC 1.2.1.12, 1.2.1.59). Catalysed by glyceraldehyde 3-phosphate dehydrogenase (phosphorylating): A2G96_19580; glyceraldehyde-3-phosphate dehydrogenase (NAD(P)+) (phosphorylating): A2G96_08800.
  D-Glyceraldehyde 3-phosphate <=> 3-Phospho-D-glyceroyl phosphate. D-Glyceraldehyde 3-phosphate + Orthophosphate + NADP+ <=> 3-Phospho-D-glyceroyl phosphate + NADPH + H+ (R01063, EC 1.2.1.59). Catalysed by glyceraldehyde-3-phosphate dehydrogenase (NAD(P)+) (phosphorylating): A2G96_08800.
  D-Glyceraldehyde 3-phosphate + D-Fructose 6-phosphate <=> D-Erythrose 4-phosphate + D-Xylulose 5-phosphate. D-Fructose 6-phosphate + D-Glyceraldehyde 3-phosphate <=> D-Erythrose 4-phosphate + D-Xylulose 5-phosphate (R01067, EC 2.2.1.1). Catalysed by transketolase: A2G96_19585.
  D-Glyceraldehyde 3-phosphate + Sedoheptulose 7-phosphate <=> D-Xylulose 5-phosphate + D-Ribose 5-phosphate. Sedoheptulose 7-phosphate + D-Glyceraldehyde 3-phosphate <=> D-Ribose 5-phosphate + D-Xylulose 5-phosphate (R01641, EC 2.2.1.1). Catalysed by transketolase: A2G96_19585.
  D-Ribose 5-phosphate <=> 5-Phospho-alpha-D-ribose 1-diphosphate. ATP + D-Ribose 5-phosphate <=> AMP + 5-Phospho-alpha-D-ribose 1-diphosphate (R01049, EC 2.7.6.1). Catalysed by ribose-phosphate pyrophosphokinase: A2G96_02990, A2G96_08825.
  D-Glyceraldehyde 3-phosphate + Sedoheptulose 7-phosphate <=> D-Erythrose 4-phosphate + D-Fructose 6-phosphate. Sedoheptulose 7-phosphate + D-Glyceraldehyde 3-phosphate <=> D-Erythrose 4-phosphate + D-Fructose 6-phosphate (R08575, EC 2.2.1.2). Catalysed by transaldolase: A2G96_15170.
  D-Fructose 6-phosphate <=> D-Fructose 1,6-bisphosphate. D-Fructose 1,6-bisphosphate + H2O <=> D-Fructose 6-phosphate + Orthophosphate (R00762, EC 3.1.3.11). Catalysed by fructose-1,6-bisphosphatase I: A2G96_05995.
  L-2-Aminoadipate <=> 2-Oxoadipate. L-2-Aminoadipate + 2-Oxoglutarate <=> 2-Oxoadipate + L-Glutamate (R01939, EC 2.6.1.39). Catalysed by 2-aminoadipate transaminase: A2G96_16500.
  2-Oxoadipate <=> Glutaryl-CoA. 2-Oxoadipate + CoA + NAD+ <=> Glutaryl-CoA + CO2 + NADH + H+ (R01933, EC 1.2.1.-). Catalysed by dihydrolipoyl dehydrogenase: A2G96_07565, A2G96_15055, A2G96_16645, A2G96_27265; 2-oxoglutarate dehydrogenase E2 component (dihydrolipoamide succinyltransferase): A2G96_15060.
  Glutaryl-CoA <=> Crotonoyl-CoA. Glutaryl-CoA + Electron-transferring flavoprotein <=> Crotonoyl-CoA + Reduced electron-transferring flavoprotein + CO2 (R02488, EC 1.3.8.6). Catalysed by glutaryl-CoA dehydrogenase: A2G96_17665.
  Indole <=> L-Tryptophan. L-Serine + Indole <=> L-Tryptophan + H2O (R00674, EC 4.2.1.20). Catalysed by tryptophan synthase alpha chain: A2G96_16295; tryptophan synthase beta chain: A2G96_16305.
  L-Arginine <=> Urea + L-Ornithine. L-Arginine + H2O <=> L-Ornithine + Urea (R00551, EC 3.5.3.1). Catalysed by arginase: A2G96_27395.
  L-Arginine <=> Agmatine. L-Arginine <=> Agmatine + CO2 (R00566, EC 4.1.1.19). Catalysed by arginine decarboxylase: A2G96_18385.
  Prephenate <=> 3-(4-Hydroxyphenyl)pyruvate. Prephenate + NAD+ <=> 3-(4-Hydroxyphenyl)pyruvate + CO2 + NADH + H+ (R01728, EC 1.3.1.12). Catalysed by prephenate dehydrogenase: A2G96_05075.
  Isocitrate <=> Oxalosuccinate. Isocitrate + NADP+ <=> Oxalosuccinate + NADPH + H+ (R01899, EC 1.1.1.42). Catalysed by isocitrate dehydrogenase: A2G96_19135, A2G96_24335.
  Oxalosuccinate <=> 2-Oxoglutarate. Oxalosuccinate <=> 2-Oxoglutarate + CO2 (R00268, EC 1.1.1.42). Catalysed by isocitrate dehydrogenase: A2G96_19135, A2G96_24335.
  (S)-Malate <=> Fumarate. (S)-Malate <=> Fumarate + H2O (R01082, EC 4.2.1.2). Catalysed by fumarate hydratase, class I: A2G96_15880; fumarate hydratase, class II: A2G96_31585.
  D-Glucose 1-phosphate <=> alpha-D-Glucose 6-phosphate (R00959, EC 5.4.2.2). Catalysed by phosphomannomutase / phosphoglucomutase: A2G96_18215.
  alpha-D-Glucose 6-phosphate <=> beta-D-Glucose 6-phosphate (R02739, EC 5.3.1.9). Catalysed by glucose-6-phosphate isomerase: A2G96_10665.
  beta-D-Glucose 6-phosphate <=> D-Glucono-1,5-lactone 6-phosphate. beta-D-Glucose 6-phosphate + NADP+ <=> D-Glucono-1,5-lactone 6-phosphate + NADPH + H+ (R02736, EC 1.1.1.363, 1.1.1.49). Catalysed by glucose-6-phosphate 1-dehydrogenase: A2G96_02680, A2G96_31045.
  D-Glucono-1,5-lactone 6-phosphate <=> 6-Phospho-D-gluconate. D-Glucono-1,5-lactone 6-phosphate + H2O <=> 6-Phospho-D-gluconate (R02035, EC 3.1.1.31). Catalysed by 6-phosphogluconolactonase: A2G96_30250, A2G96_31040.
  beta-D-Glucose 6-phosphate <=> D-Glucono-1,5-lactone 6-phosphate. beta-D-Glucose 6-phosphate + NAD+ <=> D-Glucono-1,5-lactone 6-phosphate + NADH + H+ (R10907, EC 1.1.1.363). Catalysed by glucose-6-phosphate 1-dehydrogenase: A2G96_02680, A2G96_31045.
  alpha-D-Glucose 6-phosphate <=> beta-D-Fructose 6-phosphate (R02740, EC 5.3.1.9). Catalysed by glucose-6-phosphate isomerase: A2G96_10665.
  alpha-D-Glucose 6-phosphate <=> D-Fructose 6-phosphate (R13199, EC 5.3.1.9). Catalysed by glucose-6-phosphate isomerase: A2G96_10665.
  D-Glucose 1-phosphate <=> D-Glucose 6-phosphate (R08639, EC 5.4.2.2). Catalysed by phosphomannomutase / phosphoglucomutase: A2G96_18215.
  D-Glucose 6-phosphate <=> D-Glucose. ATP + D-Glucose <=> ADP + D-Glucose 6-phosphate (R00299, EC 2.7.1.2). Catalysed by glucokinase: A2G96_31035.
  D-Glucono-1,5-lactone <=> D-Gluconic acid. D-Glucono-1,5-lactone + H2O <=> D-Gluconic acid (R01519, EC 3.1.1.17). Catalysed by gluconolactonase: A2G96_22095, A2G96_28990.
  D-Gluconic acid <=> 6-Phospho-D-gluconate. ATP + D-Gluconic acid <=> ADP + 6-Phospho-D-gluconate (R01737, EC 2.7.1.12). Catalysed by gluconokinase: A2G96_06915.
  D-Glucose 6-phosphate <=> D-Fructose 6-phosphate (R00771, EC 5.3.1.9). Catalysed by glucose-6-phosphate isomerase: A2G96_10665.
  1D-myo-Inositol 3-phosphate <=> myo-Inositol. 1D-myo-Inositol 3-phosphate + H2O <=> myo-Inositol + Orthophosphate (R01187, EC 3.1.3.25). Catalysed by myo-inositol-1(or 4)-monophosphatase: A2G96_07085.
  Starch <=> D-Glucose 1-phosphate. Starch + Orthophosphate <=> Amylose + D-Glucose 1-phosphate (R02111, EC 2.4.1.1). Catalysed by glycogen phosphorylase: A2G96_25555; 4-alpha-glucanotransferase: A2G96_25560.
  Starch <=> Maltose + Dextrin. Starch <=> Dextrin + Maltose (R02112, EC 3.2.1.1). Catalysed by maltose alpha-D-glucosyltransferase / alpha-amylase: A2G96_12275, A2G96_25575.
  Maltodextrin <=> Maltose. Maltodextrin + H2O <=> Maltose (R11262, EC 3.2.1.1). Catalysed by maltose alpha-D-glucosyltransferase / alpha-amylase: A2G96_12275, A2G96_25575.
  alpha,alpha-Trehalose <=> D-Glucose. alpha,alpha-Trehalose + H2O <=> 2 D-Glucose (R00010, EC 3.2.1.28). Catalysed by alpha,alpha-trehalase: treF (A2G96_28570).
  L-Homoserine <=> O-Succinyl-L-homoserine. Succinyl-CoA + L-Homoserine <=> CoA + O-Succinyl-L-homoserine (R01777, EC 2.3.1.46). Catalysed by homoserine O-acetyltransferase/O-succinyltransferase: metX (A2G96_02135).
  Succinate <=> Succinyl-CoA. ATP + Succinate + CoA <=> ADP + Orthophosphate + Succinyl-CoA (R00405, EC 6.2.1.5). Catalysed by succinyl-CoA synthetase alpha subunit: A2G96_03905; succinyl-CoA synthetase beta subunit: sucC (A2G96_03900).
  Succinate <=> Fumarate. Quinone + Succinate <=> Hydroquinone + Fumarate (R02164, EC 1.3.5.1). Catalysed by succinate dehydrogenase flavoprotein subunit: A2G96_16385; succinate dehydrogenase iron-sulfur subunit: sdhB (A2G96_16380); succinate dehydrogenase cytochrome b subunit: A2G96_16395; succinate dehydrogenase membrane anchor subunit: A2G96_16390; succinate dehydrogenase flavoprotein subunit: A2G96_22155; succinate dehydrogenase iron-sulfur subunit: A2G96_22140; succinate dehydrogenase subunit C: A2G96_22145; succinate dehydrogenase subunit D: A2G96_22150.
  Succinate <=> Succinyl-CoA. Succinyl-CoA + Acetate <=> Acetyl-CoA + Succinate (R10343, EC 2.8.3.18). Catalysed by succinyl-CoA:acetate CoA-transferase: A2G96_07470.
  L-Threonine <=> Glycine. L-Threonine <=> Glycine + Acetaldehyde (R00751, EC 4.1.2.48). Catalysed by threonine aldolase: A2G96_17400.
  L-Threonine <=> 2-Oxobutanoate. L-Threonine <=> 2-Oxobutanoate + Ammonia (R00996, EC 4.3.1.19). Catalysed by threonine dehydratase: A2G96_03245.
  Penicillin <=> 6-Aminopenicillanate. Penicillin + H2O <=> Carboxylate + 6-Aminopenicillanate (R02170, EC 3.5.1.11). Catalysed by penicillin G amidase: A2G96_12305, A2G96_30735.
  Fe-coproporphyrin III <=> Coproporphyrin III. Fe-coproporphyrin III + 2 H+ <=> Coproporphyrin III + Fe2+ (R11329, EC 4.99.1.9). Catalysed by protoporphyrin/coproporphyrin ferrochelatase: A2G96_06695.
  Aminofructose 6-phosphate <=> Iminoerythrose 4-phosphate. Aminofructose 6-phosphate + D-Ribose 5-phosphate <=> Iminoerythrose 4-phosphate + Sedoheptulose 7-phosphate (R06590, EC 2.2.1.1). Catalysed by transketolase: A2G96_19585.
  AMP <=> ADP. ATP + AMP <=> 2 ADP (R00127, EC 2.7.4.3). Catalysed by adenylate kinase: A2G96_04170.
  IMP <=> 1-(5'-Phosphoribosyl)-5-formamido-4-imidazolecarboxamide. IMP + H2O <=> 1-(5'-Phosphoribosyl)-5-formamido-4-imidazolecarboxamide (R01127, EC 3.5.4.10). Catalysed by phosphoribosylaminoimidazolecarboxamide formyltransferase / IMP cyclohydrolase: purH (A2G96_03675).
  IMP <=> Xanthosine 5'-phosphate. IMP + NAD+ + H2O <=> Xanthosine 5'-phosphate + NADH + H+ (R01130, EC 1.1.1.205). Catalysed by IMP dehydrogenase: A2G96_13835.
  Xanthosine 5'-phosphate <=> Xanthine. Xanthosine 5'-phosphate + Diphosphate <=> Xanthine + 5-Phospho-alpha-D-ribose 1-diphosphate (R02142, EC 2.4.2.8). Catalysed by hypoxanthine phosphoribosyltransferase: A2G96_19995.
  Xanthosine 5'-phosphate <=> Xanthosine. Xanthosine 5'-phosphate + H2O <=> Xanthosine + Orthophosphate (R02719, EC 3.1.3.5). Catalysed by 5'-nucleotidase: A2G96_27135; 5'/3'-nucleotidase: A2G96_15320.
  Xanthosine <=> Xanthine. Xanthosine + Orthophosphate <=> Xanthine + alpha-D-Ribose 1-phosphate (R02297, EC 2.4.2.1). Catalysed by purine/pyrimidine-nucleoside phosphorylase: A2G96_19165.
  L-Asparagine <=> L-Aspartate. L-Asparagine + H2O <=> L-Aspartate + Ammonia (R00485, EC 3.5.1.1, 3.5.1.38). Catalysed by L-asparaginase: A2G96_14855; glutamin-(asparagin-)ase: A2G96_12260; L-asparaginase / beta-aspartyl-peptidase: A2G96_14160.
  Sulfate <=> Adenylyl sulfate. ATP + Sulfate <=> Diphosphate + Adenylyl sulfate (R00529, EC 2.7.7.4). Catalysed by sulfate adenylyltransferase subunit 1: A2G96_18715; sulfate adenylyltransferase subunit 2: A2G96_18720.
  N-Acetylornithine <=> L-Ornithine. N-Acetylornithine + H2O <=> Acetate + L-Ornithine (R00669, EC 3.5.1.16). Catalysed by acetylornithine deacetylase: A2G96_10345.
  Ethanol <=> Acetaldehyde. Ethanol + NAD+ <=> Acetaldehyde + NADH + H+ (R00754, EC 1.1.1.1). Catalysed by alcohol dehydrogenase: A2G96_22290; S-(hydroxymethyl)glutathione dehydrogenase / alcohol dehydrogenase: A2G96_23015, A2G96_30435.
  5-Phosphoribosylamine <=> 5-Phospho-alpha-D-ribose 1-diphosphate. 5-Phosphoribosylamine + Diphosphate + L-Glutamate <=> L-Glutamine + 5-Phospho-alpha-D-ribose 1-diphosphate + H2O (R01072, EC 2.4.2.14). Catalysed by amidophosphoribosyltransferase: A2G96_16270.
  L-Leucine <=> 4-Methyl-2-oxopentanoate. L-Leucine + 2-Oxoglutarate <=> 4-Methyl-2-oxopentanoate + L-Glutamate (R01090, EC 2.6.1.42). Catalysed by branched-chain amino acid aminotransferase: A2G96_03965, A2G96_10570.
  Butanoyl-CoA <=> Crotonoyl-CoA. Butanoyl-CoA + FAD <=> FADH2 + Crotonoyl-CoA (R01175, EC 1.3.8.1, 1.3.8.7). Catalysed by butyryl-CoA dehydrogenase: A2G96_01940; acyl-CoA dehydrogenase: A2G96_02410, A2G96_06470, A2G96_15675, A2G96_16200, A2G96_16640, A2G96_23465, A2G96_24910.
  Phenyllactate <=> Phenylpyruvate. Phenyllactate + NAD+ <=> Phenylpyruvate + NADH + H+ (R01370, EC 1.1.1.237). Catalysed by hydroxycarboxylate dehydrogenase B: A2G96_27955.
  Phenyllactate <=> Phenylpyruvate. Phenyllactate + NADP+ <=> Phenylpyruvate + NADPH + H+ (R01371, EC 1.1.1.237). Catalysed by hydroxycarboxylate dehydrogenase B: A2G96_27955.
  beta-D-Glucose <=> beta-D-Glucose 6-phosphate. ATP + beta-D-Glucose <=> ADP + beta-D-Glucose 6-phosphate (R01600, EC 2.7.1.2). Catalysed by glucokinase: A2G96_31035.
  Apo-[acyl-carrier protein] <=> Acyl-carrier protein. CoA + Apo-[acyl-carrier protein] <=> Adenosine 3',5'-bisphosphate + Acyl-carrier protein (R01625, EC 2.7.8.7). Catalysed by holo-[acyl-carrier protein] synthase: A2G96_15985.
  alpha-D-Glucose <=> alpha-D-Glucose 6-phosphate. ATP + alpha-D-Glucose <=> ADP + alpha-D-Glucose 6-phosphate (R01786, EC 2.7.1.2). Catalysed by glucokinase: A2G96_31035.
  N-Acetylornithine <=> N-Acetyl-L-glutamate 5-semialdehyde. N-Acetylornithine + 2-Oxoglutarate <=> N-Acetyl-L-glutamate 5-semialdehyde + L-Glutamate (R02283, EC 2.6.1.11). Catalysed by acetylornithine/N-succinyldiaminopimelate aminotransferase: argD (A2G96_18975).
  (S)-3-Hydroxybutanoyl-CoA <=> Crotonoyl-CoA. (S)-3-Hydroxybutanoyl-CoA <=> Crotonoyl-CoA + H2O (R03026, EC 4.2.1.150, 4.2.1.17). Catalysed by enoyl-CoA hydratase: A2G96_20335; short-chain-enoyl-CoA hydratase: A2G96_16660.
  (S)-2-Methylbutanoyl-CoA <=> 2-Methylbut-2-enoyl-CoA. (S)-2-Methylbutanoyl-CoA + Acceptor <=> 2-Methylbut-2-enoyl-CoA + Reduced acceptor (R03172, EC 1.3.8.1, 1.3.8.7). Catalysed by butyryl-CoA dehydrogenase: A2G96_01940; acyl-CoA dehydrogenase: A2G96_02410, A2G96_06470, A2G96_15675, A2G96_16200, A2G96_16640, A2G96_23465, A2G96_24910.
  Links (S)-2-Methylbutanoyl-CoA and CoA. (S)-2-Methylbutanoyl-CoA + Enzyme N6-(dihydrolipoyl)lysine <=> CoA + [Dihydrolipoyllysine-residue (2-methylpropanoyl)transferase] S-(2-methylbutanoyl)dihydrolipoyllysine (R03174, EC 2.3.1.168). Catalysed by 2-oxoisovalerate dehydrogenase E2 component (dihydrolipoyl transacylase): A2G96_29375.
  (R)-3-(4-Hydroxyphenyl)lactate <=> 3-(4-Hydroxyphenyl)pyruvate. (R)-3-(4-Hydroxyphenyl)lactate + NAD+ <=> 3-(4-Hydroxyphenyl)pyruvate + NADH + H+ (R03337, EC 1.1.1.237). Catalysed by hydroxycarboxylate dehydrogenase B: A2G96_27955.
  (R)-3-(4-Hydroxyphenyl)lactate <=> 3-(4-Hydroxyphenyl)pyruvate. (R)-3-(4-Hydroxyphenyl)lactate + NADP+ <=> 3-(4-Hydroxyphenyl)pyruvate + NADPH + H+ (R03339, EC 1.1.1.237). Catalysed by hydroxycarboxylate dehydrogenase B: A2G96_27955.
  5-Phosphoribosylamine <=> 5'-Phosphoribosylglycinamide. ATP + 5-Phosphoribosylamine + Glycine <=> ADP + Orthophosphate + 5'-Phosphoribosylglycinamide (R04144, EC 6.3.4.13). Catalysed by phosphoribosylamine---glycine ligase: A2G96_05325.
  5'-Phosphoribosylglycinamide <=> 5'-Phosphoribosyl-N-formylglycinamide. 10-Formyltetrahydrofolate + 5'-Phosphoribosylglycinamide <=> Tetrahydrofolate + 5'-Phosphoribosyl-N-formylglycinamide (R04325, EC 2.1.2.2). Catalysed by phosphoribosylglycinamide formyltransferase 1: A2G96_19065.
  5'-Phosphoribosyl-N-formylglycinamide <=> 2-(Formamido)-N1-(5'-phosphoribosyl)acetamidine. ATP + 5'-Phosphoribosyl-N-formylglycinamide + L-Glutamine + H2O <=> ADP + Orthophosphate + 2-(Formamido)-N1-(5'-phosphoribosyl)acetamidine + L-Glutamate (R04463, EC 6.3.5.3). Catalysed by phosphoribosylformylglycinamidine synthase: A2G96_10715.
  2-(Formamido)-N1-(5'-phosphoribosyl)acetamidine <=> Aminoimidazole ribotide. ATP + 2-(Formamido)-N1-(5'-phosphoribosyl)acetamidine <=> ADP + Orthophosphate + Aminoimidazole ribotide (R04208, EC 6.3.3.1). Catalysed by phosphoribosylformylglycinamidine cyclo-ligase: A2G96_19240.
  Aminoimidazole ribotide <=> 5-Carboxyamino-1-(5-phospho-D-ribosyl)imidazole. ATP + Aminoimidazole ribotide + HCO3- <=> ADP + Orthophosphate + 5-Carboxyamino-1-(5-phospho-D-ribosyl)imidazole (R07404, EC 6.3.4.18). Catalysed by 5-(carboxyamino)imidazole ribonucleotide synthase: A2G96_04015.
  5-Carboxyamino-1-(5-phospho-D-ribosyl)imidazole <=> 1-(5-Phospho-D-ribosyl)-5-amino-4-imidazolecarboxylate (R07405, EC 5.4.99.18). Catalysed by 5-(carboxyamino)imidazole ribonucleotide mutase: A2G96_04010.
  1-(5-Phospho-D-ribosyl)-5-amino-4-imidazolecarboxylate <=> 1-(5'-Phosphoribosyl)-5-amino-4-(N-succinocarboxamide)-imidazole. ATP + 1-(5-Phospho-D-ribosyl)-5-amino-4-imidazolecarboxylate + L-Aspartate <=> ADP + Orthophosphate + 1-(5'-Phosphoribosyl)-5-amino-4-(N-succinocarboxamide)-imidazole (R04591, EC 6.3.2.6). Catalysed by phosphoribosylaminoimidazole-succinocarboxamide synthase: A2G96_04005.
  1-(5'-Phosphoribosyl)-5-amino-4-(N-succinocarboxamide)-imidazole <=> 1-(5'-Phosphoribosyl)-5-amino-4-imidazolecarboxamide. 1-(5'-Phosphoribosyl)-5-amino-4-(N-succinocarboxamide)-imidazole <=> Fumarate + 1-(5'-Phosphoribosyl)-5-amino-4-imidazolecarboxamide (R04559, EC 4.3.2.2). Catalysed by adenylosuccinate lyase: A2G96_19480.
  1-(5'-Phosphoribosyl)-5-amino-4-imidazolecarboxamide <=> 1-(5'-Phosphoribosyl)-5-formamido-4-imidazolecarboxamide. 10-Formyltetrahydrofolate + 1-(5'-Phosphoribosyl)-5-amino-4-imidazolecarboxamide <=> Tetrahydrofolate + 1-(5'-Phosphoribosyl)-5-formamido-4-imidazolecarboxamide (R04560, EC 2.1.2.3). Catalysed by phosphoribosylaminoimidazolecarboxamide formyltransferase / IMP cyclohydrolase: purH.
  5'-Phosphoribosylglycinamide <=> 5'-Phosphoribosyl-N-formylglycinamide. Formate + ATP + 5'-Phosphoribosylglycinamide <=> ADP + Orthophosphate + 5'-Phosphoribosyl-N-formylglycinamide (R06974, EC 6.3.1.21). Catalysed by phosphoribosylglycinamide formyltransferase 2: A2G96_12210.
  (2S,3S)-3-Hydroxy-2-methylbutanoyl-CoA <=> 2-Methylbut-2-enoyl-CoA. (2S,3S)-3-Hydroxy-2-methylbutanoyl-CoA <=> 2-Methylbut-2-enoyl-CoA + H2O (R04204, EC 4.2.1.17). Catalysed by enoyl-CoA hydratase: A2G96_20335.
  2-Octaprenyl-6-methoxy-1,4-benzoquinone <=> 2-Octaprenyl-3-methyl-6-methoxy-1,4-benzoquinone. 2-Octaprenyl-6-methoxy-1,4-benzoquinone + S-Adenosyl-L-methionine <=> 2-Octaprenyl-3-methyl-6-methoxy-1,4-benzoquinone + S-Adenosyl-L-homocysteine (R04990). Catalysed by demethylmenaquinone methyltransferase / 2-methoxy-6-polyprenyl-1,4-benzoquinol methylase: A2G96_03335.
  Ethanol <=> Acetaldehyde. Ethanol + 2 Ferricytochrome c <=> 2 Ferrocytochrome c + Acetaldehyde + 2 H+ (R05198, EC 1.1.2.8). Catalysed by alcohol dehydrogenase (cytochrome c): A2G96_24090.
  2-Octaprenyl-3-methyl-5-hydroxy-6-methoxy-1,4-benzoquinone <=> Ubiquinone-8. 2-Octaprenyl-3-methyl-5-hydroxy-6-methoxy-1,4-benzoquinone + S-Adenosyl-L-methionine <=> Ubiquinone-8 + S-Adenosyl-L-homocysteine (R05614, EC 2.1.1.64). Catalysed by 2-polyprenyl-6-hydroxyphenyl methylase / 3-demethylubiquinone-9 3-methyltransferase: A2G96_05040.
  Diplopterol <=> Squalene. Squalene + H2O <=> Diplopterol (R07323, EC 4.2.1.129). Catalysed by squalene-hopene/tetraprenyl-beta-curcumene cyclase: A2G96_29215.
  UDP-glucose <=> D-Glucose 1-phosphate. UTP + D-Glucose 1-phosphate <=> Diphosphate + UDP-glucose (R00289, EC 2.7.7.9). Catalysed by UTP--glucose-1-phosphate uridylyltransferase: A2G96_13780, A2G96_17385.
  Sucrose <=> D-Fructose. Sucrose + H2O <=> D-Fructose + D-Glucose (R00801, EC 3.2.1.20). Catalysed by alpha-glucosidase: A2G96_12280.
  UDP-glucose <=> alpha,alpha'-Trehalose 6-phosphate. UDP-glucose + alpha-D-Glucose 6-phosphate <=> UDP + alpha,alpha'-Trehalose 6-phosphate (R02737, EC 2.4.1.15). Catalysed by trehalose 6-phosphate synthase: A2G96_03260.
  alpha,alpha'-Trehalose 6-phosphate <=> alpha,alpha-Trehalose. alpha,alpha'-Trehalose 6-phosphate + H2O <=> alpha,alpha-Trehalose + Orthophosphate (R02778, EC 3.1.3.12). Catalysed by trehalose 6-phosphate phosphatase: A2G96_03250.
  (S)-3-Methyl-2-oxopentanoic acid + Enzyme N6-(lipoyl)lysine <=> [Dihydrolipoyllysine-residue (2-methylpropanoyl)transferase] S-(2-methylbutanoyl)dihydrolipoyllysine + CO2 (R04225, EC 1.2.4.4). Catalysed by 2-oxoisovalerate dehydrogenase E1 component subunit alpha: A2G96_29365; 2-oxoisovalerate dehydrogenase E1 component subunit beta: A2G96_29370.
  Prephytoene diphosphate <=> all-trans-Phytoene + Diphosphate (R07270, EC 2.5.1.32). Catalysed by 15-cis-phytoene synthase: A2G96_10405.
  Enzyme N6-(dihydrolipoyl)lysine + NAD+ <=> Enzyme N6-(lipoyl)lysine + NADH + H+ (R07618, EC 1.8.1.4). Catalysed by dihydrolipoyl dehydrogenase: A2G96_07565, A2G96_15055, A2G96_16645, A2G96_27265.

[Other genes on the map]
  A2G96_16080: phosphate acyltransferase [K03621; EC 2.3.1.274]
  A2G96_26010: ornithine monooxygenase [K10531; EC 1.14.13.195, 1.14.13.196]
  A2G96_29740: lipid carrier protein [K24843]

[Modules complete in this genome]
  Valine/isoleucine biosynthesis, pyruvate => valine / 2-oxobutanoate => isoleucine (M00019)
  Cysteine biosynthesis, serine => cysteine (M00021)
  Shikimate pathway, phosphoenolpyruvate + erythrose-4P => chorismate (M00022)
  Tryptophan biosynthesis, chorismate => tryptophan (M00023)
  Phenylalanine biosynthesis, chorismate => phenylpyruvate => phenylalanine (M00024)
  Histidine biosynthesis, PRPP => histidine (M00026)
  Glyoxylate cycle (M00012)
  Pantothenate biosynthesis, valine/L-aspartate => pantothenate (M00119)
  Threonine biosynthesis, aspartate => homoserine => threonine (M00018)
  Heme biosynthesis, plants and bacteria, glutamate => heme (M00121)
  Lycopene biosynthesis, geranylgeranyl-PP => lycopene (M00097)
  Leucine biosynthesis, 2-oxoisovalerate => 2-oxoisocaproate (M00432)
  dTDP-L-Rha biosynthesis, Glc-1P => dTDP-L-Rha (M00793)
  Ubiquinone biosynthesis, O2-independent, prokaryotes, chorismate (+ polyprenyl-PP) => ubiquinol (M00989)

[Related pathways]
  Glycolysis / Gluconeogenesis; Citrate cycle (TCA cycle); Pentose phosphate pathway; Ascorbate and aldarate metabolism; Steroid biosynthesis; Ubiquinone and other terpenoid-quinone biosynthesis; Arginine biosynthesis; Purine metabolism; Alanine, aspartate and glutamate metabolism; Glycine, serine and threonine metabolism; Monobactam biosynthesis; Cysteine and methionine metabolism; Valine, leucine and isoleucine degradation; Valine, leucine and isoleucine biosynthesis; Lysine biosynthesis; Carbapenem biosynthesis; Histidine metabolism; Tryptophan metabolism; Phenylalanine, tyrosine and tryptophan biosynthesis; Novobiocin biosynthesis; Phenazine biosynthesis; Phosphonate and phosphinate metabolism; Cyanoamino acid metabolism; Starch and sucrose metabolism; Streptomycin biosynthesis; Polyketide sugar unit biosynthesis; Acarbose and validamycin biosynthesis; Glycerophospholipid metabolism; alpha-Linolenic acid metabolism; Glyoxylate and dicarboxylate metabolism; Butanoate metabolism; Riboflavin metabolism; Pantothenate and CoA biosynthesis; Porphyrin metabolism; Terpenoid backbone biosynthesis; Carotenoid biosynthesis; Sesquiterpenoid and triterpenoid biosynthesis; Biosynthesis of various alkaloids; Biosynthesis of various plant secondary metabolites
